AGORA2 Escherichia coli KTE70: Primary amine metabolism
Organism: Escherichia coli KTE70
4 reactions and 5 genes.

reaction | equation | compartment | EC | gene rule | PMID
MOGMAH: N-Methyl-2-oxoglutaramate methylamidohydrolase | H2O + N-Methyl-2-oxoglutaramate ⇌ 2-Oxoglutarate + methylammonium | cytosol | - | A1UC_RS07510 | -
OPMNHL: Octopamine hydro-lyase (deaminating) | p-Hydroxyphenylethanolamine ⇌ (4-hydroxyphenyl)acetaldehyde + Ammonium | cytosol | - | WP_001361551.1 or A1UC_RS15830 | -
FTMAORi: NADH:trimethylamine-N-oxide oxidoreductase, irreversible | FAD + H2O + trimethylamine → FADH2 + H+ + Trimethylamine N-oxide | cytosol | - | A1UC_RS01655 or A1UC_RS17025 | -
NTMAORi: NADH:trimethylamine-N-oxide oxidorductase, irreversible | 2 H+ + NADH + Trimethylamine N-oxide → H2O + NAD+ + trimethylamine | cytosol | - | A1UC_RS17025 or A1UC_RS01655 | -

Genes: A1UC_RS01655, A1UC_RS17025, A1UC_RS07510, WP_001361551.1, A1UC_RS15830